Pathway: One carbon pool by folate - Porphyromonas gingivalis ATCC 33277
KEGG pathway pgn00670
Organism: Porphyromonas gingivalis ATCC 33277 (Prokaryotes > Bacteria > Bacteroidota > Porphyromonas)
Derived from the reference map by orthology, which does not show that the pathway is active here.
Class: Metabolism > Metabolism of cofactors and vitamins

C1-unit interconversion, prokaryotes (module M00140, complete in this genome):
1. Tetrahydrofolate <=> 5,10-Methylenetetrahydrofolate. 5,10-Methylenetetrahydrofolate + Glycine + H2O <=> Tetrahydrofolate + L-Serine (R00945, EC 2.1.2.1). Catalysed by glycine hydroxymethyltransferase: PGN_0038.
2. 5,10-Methylenetetrahydrofolate <=> 5,10-Methenyltetrahydrofolate. 5,10-Methylenetetrahydrofolate + NADP+ <=> 5,10-Methenyltetrahydrofolate + NADPH (R01220, EC 1.5.1.5). Catalysed by methylenetetrahydrofolate dehydrogenase (NADP+) / methenyltetrahydrofolate cyclohydrolase: PGN_1206.
3. 5,10-Methenyltetrahydrofolate <=> 10-Formyltetrahydrofolate. 5,10-Methenyltetrahydrofolate + H2O <=> 10-Formyltetrahydrofolate + H+ (R01655, EC 3.5.4.9). Catalysed by methylenetetrahydrofolate dehydrogenase (NADP+) / methenyltetrahydrofolate cyclohydrolase: PGN_1206; methenyltetrahydrofolate cyclohydrolase: PGN_1637.
4. 10-Formyltetrahydrofolate <=> Tetrahydrofolate. Tetrahydrofolate + Formate + ATP <=> ADP + Orthophosphate + 10-Formyltetrahydrofolate (R00943, EC 6.3.4.3). Catalysed by formate--tetrahydrofolate ligase: PGN_1111.

Further reactions:
- L-Methionine => S-Adenosyl-L-methionine. Orthophosphate + Diphosphate + S-Adenosyl-L-methionine <=> ATP + L-Methionine + H2O (R00177, EC 2.5.1.6). Catalysed by S-adenosylmethionine synthetase: PGN_1827.
- Tetrahydrofolate <=> 5,10-Methylenetetrahydrofolate. [Protein]-S8-aminomethyldihydrolipoyllysine + Tetrahydrofolate <=> Dihydrolipoylprotein + 5,10-Methylenetetrahydrofolate + Ammonia (R04125, EC 2.1.2.10). Catalysed by glycine cleavage system T protein (aminomethyltransferase): PGN_0550.
- 5,10-Methylenetetrahydrofolate <=> Dihydrofolate. dUMP + 5,10-Methylenetetrahydrofolate <=> Dihydrofolate + dTMP (R02101, EC 2.1.1.45). Catalysed by thymidylate synthase: PGN_2062.
- Dihydrofolate <=> Tetrahydrofolate. Tetrahydrofolate + NAD+ <=> Dihydrofolate + NADH + H+ (R00936, EC 1.5.1.3). Catalysed by dihydrofolate reductase: PGN_2061.
- Dihydrofolate <=> Tetrahydrofolate. Tetrahydrofolate + NADP+ <=> Dihydrofolate + NADPH + H+ (R00939, EC 1.5.1.3). Catalysed by dihydrofolate reductase: PGN_2061.
- 5,10-Methenyltetrahydrofolate => Folinic acid. Folinic acid <=> 5,10-Methenyltetrahydrofolate + H2O (R02300, EC 2.1.2.10). Catalysed by glycine cleavage system T protein (aminomethyltransferase): PGN_0550.
- Folinic acid => 5,10-Methenyltetrahydrofolate. ATP + Folinic acid + H+ <=> ADP + Orthophosphate + 5,10-Methenyltetrahydrofolate (R02301, EC 6.3.3.2). Catalysed by glutamate formiminotransferase / 5-formyltetrahydrofolate cyclo-ligase: PGN_1633; 5-formyltetrahydrofolate cyclo-ligase: PGN_1787.
- 5-Formiminotetrahydrofolate <=> Tetrahydrofolate. 5-Formiminotetrahydrofolate + L-Glutamate <=> Tetrahydrofolate + N-Formimino-L-glutamate (R02287, EC 2.1.2.5). Catalysed by glutamate formiminotransferase / 5-formyltetrahydrofolate cyclo-ligase: PGN_1633.
- 5,10-Methenyltetrahydrofolate => Tetrahydrofolate. 5'-Phosphoribosylglycinamide + 5,10-Methenyltetrahydrofolate + H2O <=> 5'-Phosphoribosyl-N-formylglycinamide + Tetrahydrofolate (R04326, EC 2.1.2.2). Catalysed by phosphoribosylglycinamide formyltransferase 1: PGN_1706.
- Folinic acid => Tetrahydrofolate. Folinic acid + L-Glutamate <=> Tetrahydrofolate + N-Formyl-L-glutamate (R03189, EC 2.1.2.5). Catalysed by glutamate formiminotransferase / 5-formyltetrahydrofolate cyclo-ligase: PGN_1633.
- 10-Formyltetrahydrofolate <=> Tetrahydrofolate. 10-Formyltetrahydrofolate + 5'-Phosphoribosylglycinamide <=> Tetrahydrofolate + 5'-Phosphoribosyl-N-formylglycinamide (R04325, EC 2.1.2.2). Catalysed by phosphoribosylglycinamide formyltransferase 1: PGN_1706.
- 10-Formyltetrahydrofolate <=> Tetrahydrofolate. 10-Formyltetrahydrofolate + 1-(5'-Phosphoribosyl)-5-amino-4-imidazolecarboxamide <=> Tetrahydrofolate + 1-(5'-Phosphoribosyl)-5-formamido-4-imidazolecarboxamide (R04560, EC 2.1.2.3). Catalysed by phosphoribosylaminoimidazolecarboxamide formyltransferase / IMP cyclohydrolase: PGN_0865.
- Folate => Tetrahydrofolate. Tetrahydrofolate + 2 NAD+ <=> Folate + 2 NADH + 2 H+ (R00937, EC 1.5.1.3). Catalysed by dihydrofolate reductase: PGN_2061.
- Folate => Tetrahydrofolate. Tetrahydrofolate + 2 NADP+ <=> Folate + 2 NADPH + 2 H+ (R00940, EC 1.5.1.3). Catalysed by dihydrofolate reductase: PGN_2061.
- Folate <=> Dihydrofolate. Dihydrofolate + NAD+ <=> Folate + NADH + H+ (R02235, EC 1.5.1.3). Catalysed by dihydrofolate reductase: PGN_2061.
- Folate <=> Dihydrofolate. Dihydrofolate + NADP+ <=> Folate + NADPH + H+ (R02236, EC 1.5.1.3). Catalysed by dihydrofolate reductase: PGN_2061.

Other genes on the map:
- PGN_1094: glycine dehydrogenase [K00281; EC 1.4.4.2]
- PGN_0826: dihydrolipoamide dehydrogenase [K00382; EC 1.8.1.4]
- PGN_1000: glycine cleavage system H protein [K02437]

Modules complete in this genome:
- Tetrahydrofolate biosynthesis, GTP => THF (M00126)
- C1-unit interconversion, prokaryotes (M00140)
- Glycine cleavage system (M00621)
